A KEGG organism pathway
Organism: Pantoea sp. PSNIH2 (Prokaryotes > Bacteria > Enterobacteria > Pantoea)
The steps and any description are KEGG's general ones. This genome's genes are matched to them by orthology.

[Genes]
* rpoB (PSNIH2_19440): DNA-directed RNA polymerase subunit beta [K03043; EC 2.7.7.6]
* PSNIH2_19445: DNA-directed RNA polymerase subunit beta' [K03046; EC 2.7.7.6]
* PSNIH2_19275: DNA-directed RNA polymerase subunit alpha [K03040; EC 2.7.7.6]
* rpoZ (PSNIH2_17185): DNA-directed RNA polymerase subunit omega [K03060; EC 2.7.7.6]

Name of this pathway: RNA polymerase - Pantoea sp. PSNIH2
KEGG pathway panp03020
Class: Genetic Information Processing > Transcription
